One subsystem of LPL_RA11 (Devlin-Moyer/macaw), a genome-scale metabolic model of Lactiplantibacillus plantarum WCFS1: 5 reactions and 7 genes.

1. acetate kinase, EC 2.7.2.1
   acetate + ATP <=> acetyl phosphate + ADP  (system)
   Genes: lp_0210 or lp_0310 or lp_2242

2. phosphotransacetylase;phosphate acetyltransferase, EC 2.3.1.8
   acetyl-CoA + phosphate <=> acetyl phosphate + CoA  (system)
   Genes: lp_0807

3. D-lactate dehydrogenase, EC 1.1.1.28
   NADH + H+ + pyruvate => (R)-lactate + NAD+  (system)
   Genes: lp_0874 or lp_2057

4. alcohol dehydrogenase;ethanol dehydrogenase;NAD-dependent alcohol dehydrogenase;ethanol:NAD+ oxidoreductase, EC 1.1.1.1
   ethanol + NAD+ <=> acetaldehyde + NADH + H+  (system)
   Genes: lp_3662

5. acetaldehyde dehydrogenase;acetaldehyde dehydrogenase (acetylating);acylating aldehyde dehydrogenase;acetaldehyde dehydrogenase (acylating), EC 1.2.1.10
   acetaldehyde + CoA + NAD+ <=> acetyl-CoA + NADH + H+  (system)
   Genes: lp_3662

Subsystem: superpathway of fermentation (Chlamydomonas reinhardtii)